One subsystem of filtered-Reactions.tbl (DriesClose/Validation-PaRMMoSaHN), a genome-scale metabolic model of an organism or community that the file does not name: 22 reactions and 3 genes.

1. 2,5-dioxopentanoate:NADP+ 5-oxidoreductase, EC 1.2.1.26
   H2O + NADP + 2,5-Dioxopentanoate <=> 2 H+ + 2-Oxoglutarate + NADPH  (cytosol)
   Genes: EGBHEG_04120 or EGBHEG_26430 or EGBHEG_26450
   KEGG R00264; MetaNetX MNXR106443

2. Acetaldehyde:NAD+ oxidoreductase, EC 1.2.1.5
   H2O + NAD + Acetaldehyde => 2 H+ + NADH + Acetate  (cytosol)
   Genes: EGBHEG_04120 or EGBHEG_26430 or EGBHEG_26450
   KEGG R00710; MetaNetX MNXR95749

3. 3-aminopropanal:NAD+ oxidoreductase, EC 1.2.1.19, 1.5.1.35
   2 H+ + NADH + beta-Alanine <=> H2O + NAD + 3-Aminopropanal  (cytosol)
   Genes: EGBHEG_04120 or EGBHEG_26430 or EGBHEG_26450
   KEGG R00904; MetaNetX MNXR95748

4. D-Glyceraldehyde:NAD+ oxidoreductase, EC 1.2.1.3, 1.1.1.70
   H2O + NAD + D-Glyceraldehyde => 2 H+ + NADH + Glycerate  (cytosol)
   Genes: EGBHEG_04120 or EGBHEG_26430 or EGBHEG_26450
   KEGG R01752; MetaNetX MNXR100310

5. 4-Aminobutyraldehyde:NAD+ oxidoreductase, EC 1.2.1.3, 1.1.1.70
   H2O + NADP + 4-Aminobutanal => 2 H+ + NADPH + GABA  (cytosol)
   Genes: EGBHEG_04120 or EGBHEG_26430 or EGBHEG_26450
   KEGG R01986; MetaNetX MNXR94991

6. 4-aminobutanal:NAD+ 1-oxidoreductase, EC 1.2.1.19, 1.5.1.35
   H2O + NAD + 4-Aminobutanal => 2 H+ + NADH + GABA  (cytosol)
   Genes: EGBHEG_04120 or EGBHEG_26430 or EGBHEG_26450
   KEGG R02549; MetaNetX MNXR95191

7. Indole-3-acetaldehyde:NAD+ oxidoreductase, EC 1.2.1.3, 1.1.1.70
   H2O + NAD + Indoleacetaldehyde <=> 2 H+ + NADH + Indoleacetate  (cytosol)
   Genes: EGBHEG_04120 or EGBHEG_26430 or EGBHEG_26450
   KEGG R02678; MetaNetX MNXR95744

8. 2-Propyn-1-al:NAD+ oxidoreductase, EC 1.2.1.3, 1.1.1.70
   H2O + NAD + 2-Propyn-1-al <=> 2 H+ + NADH + Propynoate  (cytosol)
   Genes: EGBHEG_04120 or EGBHEG_26430 or EGBHEG_26450
   KEGG R02940; MetaNetX MNXR107839

9. D-Glucuronolactone:NAD+ oxidoreductase, EC 1.2.1.3, 1.1.1.70
   2 H2O + NAD + Glucurone => 3 H+ + NADH + D-Glucarate  (cytosol)
   Genes: EGBHEG_04120 or EGBHEG_26430 or EGBHEG_26450
   KEGG R02957; MetaNetX MNXR95753

10. 4-Trimethylammoniobutanal:NAD+ 1-oxidoreductase, EC 1.2.1.47
   H2O + NAD + 4-Trimethylammoniobutanal <=> 2 H+ + NADH + gamma-butyrobetaine  (cytosol)
   Genes: EGBHEG_04120 or EGBHEG_26430 or EGBHEG_26450
   KEGG R03283; MetaNetX MNXR108074

11. 3,4-Dihydroxyphenylacetaldehyde:NAD+ oxidoreductase, EC 1.2.1.29
   H2O + NAD + Protocatechuatealdehyde <=> 2 H+ + NADH + Homoprotocatechuate  (cytosol)
   Genes: EGBHEG_04120 or EGBHEG_26430 or EGBHEG_26450
   KEGG R03300; MetaNetX MNXR94831

12. (S)-Methylmalonate semialdehyde:NAD+ oxidoreductase, EC 1.2.1.3, 1.1.1.70
   H2O + NAD + 3-Oxo-2-methylpropanoate <=> 2 H+ + NADH + Methylmalonate  (cytosol)
   Genes: EGBHEG_04120 or EGBHEG_26430 or EGBHEG_26450

13. Imidazole acetaldehyde:NAD+ oxidoreductase, EC 1.2.1.3, 1.1.1.70
   H2O + NAD + Imidazole acetaldehyde <=> 2 H+ + NADH + 4-Imidazoleacetate  (cytosol)
   Genes: EGBHEG_04120 or EGBHEG_26430 or EGBHEG_26450
   KEGG R04065; MetaNetX MNXR95745

14. 3alpha,7alpha-Dihydroxy-5beta-cholestan-26-al:NAD+ oxidoreductase, EC 1.2.1.3, 1.1.1.70
   H2O + NAD + 3alpha,7alpha-Dihydroxy-5beta-cholestan-26-al <=> 2 H+ + NADH + 3alpha,7alpha-Dihydroxy-5beta-cholestanate  (cytosol)
   Genes: EGBHEG_04120 or EGBHEG_26430 or EGBHEG_26450
   KEGG R04506; MetaNetX MNXR108934

15. 3,4-Dihydroxymandelaldehyde:NAD+ oxidoreductase, EC 1.2.1.5
   H2O + NAD + 3,4-Dihydroxymandelaldehyde <=> 2 H+ + NADH + Dihydroxymandelic acid  (cytosol)
   Genes: EGBHEG_04120 or EGBHEG_26430 or EGBHEG_26450
   KEGG R04882; MetaNetX MNXR109188

16. 3-Methoxy-4-hydroxyphenylglycolaldehyde:NAD+ oxidoreductase, EC 1.2.1.5
   H2O + NAD + 3-Methoxy-4-hydroxyphenylglycolaldehyde <=> 2 H+ + NADH + Vanillylmandelic acid  (cytosol)
   Genes: EGBHEG_04120 or EGBHEG_26430 or EGBHEG_26450
   KEGG R04891; MetaNetX MNXR109196

17. 5-Hydroxyindoleacetaldehyde:NAD+ oxidoreductase, EC 1.2.1.3, 1.1.1.70
   H2O + NAD + 5-Hydroxyindoleacetaldehyde <=> 2 H+ + NADH + 5-Hydroxyindoleacetate  (cytosol)
   Genes: EGBHEG_04120 or EGBHEG_26430 or EGBHEG_26450
   KEGG R04903; MetaNetX MNXR109205

18. N4-Acetylaminobutanal:NAD+ oxidoreductase, EC 1.2.1.3, 1.1.1.70
   H2O + NAD + N4-Acetylaminobutanal <=> 2 H+ + NADH + 4-Acetamidobutanoate  (cytosol)
   Genes: EGBHEG_04120 or EGBHEG_26430 or EGBHEG_26450
   KEGG R05050; MetaNetX MNXR101805

19. Chloroacetaldehyde:NAD+ oxidoreductase, EC 1.2.1.3, 1.1.1.70
   H2O + NAD + 2-Chloroethanal <=> 2 H+ + NADH + Chloroacetic acid  (cytosol)
   Genes: EGBHEG_04120 or EGBHEG_26430 or EGBHEG_26450
   KEGG R05286; MetaNetX MNXR109457

20. Aldehyde:NAD+ oxidoreductase, EC 1.2.1.3, 1.1.1.70
   H2O + NAD + Perillaldehyde <=> 2 H+ + NADH + Perillic acid  (cytosol)
   Genes: EGBHEG_04120 or EGBHEG_26430 or EGBHEG_26450
   KEGG R06366; MetaNetX MNXR110183

21. 1-octanal dehydrogenase (NAD+), EC 1.2.1.3, 1.1.1.70
   H2O + NAD + octanal <=> 2 H+ + NADH + octanoate  (cytosol)
   Genes: EGBHEG_04120 or EGBHEG_26430 or EGBHEG_26450
   MetaNetX MNXR95760

22. 3-Butyn-1-al:NAD+ oxidoreductase, EC 1.2.1.3, 1.1.1.70
   H2O + NAD + 3-Butyn-1-al <=> 2 H+ + NADH + 3-Butynoate  (cytosol)
   Genes: EGBHEG_04120 or EGBHEG_26430 or EGBHEG_26450

Genes: EGBHEG_04120, EGBHEG_26430, EGBHEG_26450

Subsystem: putrescine degradation III